Glycerolipid metabolism in Carnobacterium maltaromaticum LMA28
Subsystem of KBase model GCF_000317975.2, a genome-scale metabolic model of Carnobacterium maltaromaticum LMA28. It holds 3 reactions and 8 genes.
The model file names no subsystems; reactions are grouped by the subsystem or pathway that their identifiers have in BiGG, VMH, KEGG or MetaCyc, so a group may be only a fragment of its pathway.

1. glycerol:NAD+ 2-oxidoreductase, EC 1.1.1.6
   NAD + Glycerol <=> NADH + H+ + Glycerone  (cytosol)
   Genes: BN424_RS17120 and BN424_RS01415

2. ATP:glycerol 3-phosphotransferase, EC 2.7.1.30
   ATP + Glycerol <=> ADP + H+ + Glycerol-3-phosphate  (cytosol)
   Genes: BN424_RS04960 and BN424_RS00240

3. Glycerol:NAD+ oxidoreductase, EC 1.1.1.-, 1.1.1.1, 1.1.1.21
   NAD + Glycerol <=> NADH + H+ + D-Glyceraldehyde  (cytosol)
   Genes: BN424_RS09750 and BN424_RS13795 and BN424_RS17290 and BN424_RS06965

Genes: BN424_RS17120, BN424_RS01415, BN424_RS04960, BN424_RS00240, BN424_RS09750, BN424_RS13795, BN424_RS17290, BN424_RS06965